One subsystem of UTI89 (PaulineGHG/aucomana), a genome-scale metabolic model of an organism or community that the file does not name: 7 reactions and 7 genes.

- UDP-α-D-glucose + di-trans,octa-cis-undecaprenyl phosphate -> UMP + α-D-Glc-PP-Und in the cytosol. putative colanic acid biosynthsis UDP-glucose lipid carrier transferase, encoded by UTI89_C2320.
- α-D-Glc-PP-Und + GDP-β-L-fucose -> α-L-Fuc-(1->3)-α-D-Glc-PP-Und + GDP + H+ in the cytosol. putative colanic biosynthesis glycosyl transferase, encoded by UTI89_C2324.
- acetyl-CoA + α-L-Fuc-(1->3)-α-D-Glc-PP-Und -> 2/3-O-Ac-α-L-Fuc-(1→3)-α-D-Glc-PP-Und + CoA in the cytosol. putative colanic acid biosynthesis acetyltransferase wcaF, encoded by UTI89_C2328.
- GDP-β-L-fucose + 2/3-O-Ac-α-L-Fuc-(1→3)-α-D-Glc-PP-Und -> α-L-Fuc-(1→4)-2/3-O-Ac-α-L-Fuc-(1→3)-α-D-Glc-PP-Und + GDP + H+ in the cytosol. putative colanic acid biosynthesis glycosyl transferase, encoded by UTI89_C2329.
- UDP-α-D-galactose + α-L-Fuc-(1→4)-2/3-O-Ac-α-L-Fuc-(1→3)-α-D-Glc-PP-Und -> α-D-Gal-(1→3)-α-L-Fuc-(1→4)-2/3-O-Ac-α-L-Fuc-(1->3)-α-D-Glc-PP-Und + UDP + H+ in the cytosol. RXN0-7344, encoded by UTI89_C2331.
- acetyl-CoA + α-D-Gal-(1→3)-α-L-Fuc-(1→4)-2/3-O-Ac-α-L-Fuc-(1->3)-α-D-Glc-PP-Und -> 2-O-Ac-α-D-Gal-(1→3)-α-L-Fuc-(1→4)-2/3-O-Ac-α-L-Fuc-(1→3)-α-D-Glc-PP-Und + CoA in the cytosol. RXN0-7345, encoded by UTI89_C2332.
- 4,6-pyr-α-D-Gal-(1→4)-β-D-GlcA-(1→3)-2-O-Ac-α-D-Gal-(1→3)-α-L-Fuc-(1→4)-3-O-Ac-α-L-Fuc-(1→3)-α-D-Glc-PP-Und [cytosol] + H+ [extracellular] -> 4,6-pyr-α-D-Gal-(1→4)-β-D-GlcA-(1→3)-2-O-Ac-α-D-Gal-(1→3)-α-L-Fuc-(1→4)-3-O-Ac-α-L-Fuc-(1→3)-α-D-Glc-PP-Und [extracellular] + H+ [cytosol]. RXN-22217, encoded by UTI89_C2319.

Subsystem: colanic acid (Escherichia coli K12) biosynthesis